Glycine, serine, alanine, and threonine metabolism in an organism or community that the file does not name
Subsystem of C1R06 (sirno/niche_expansion_data), a genome-scale metabolic model of an organism or community that the file does not name. It holds 4 reactions and 3 genes.
The model file names no subsystems; reactions are grouped by the subsystem or pathway that their identifiers have in BiGG, VMH, KEGG or MetaCyc, so a group may be only a fragment of its pathway.

1. Glycine C acetyltransferase  irreversible, EC 2.3.1.37
   L-2-Amino-3-oxobutanoate + CoA => Acetyl-CoA + Glycine  (cytosol)
   Genes: SEED_fig_6666666_304724_peg_1321

2. HSDx, EC 1.1.1.3
   L-Homoserine + NAD+ <=> L-Aspartate 4-semialdehyde + H+ + NADH  (cytosol)
   Genes: SEED_fig_6666666_304724_peg_34

3. L-allo-Threonine Aldolase, EC 4.1.2.5
   L-Allo-threonine => Acetaldehyde + Glycine  (cytosol)
   Genes: SEED_fig_6666666_304724_peg_1262

4. Threonine aldolase, EC 4.1.2.5
   L-Threonine => Acetaldehyde + Glycine  (cytosol)
   Genes: SEED_fig_6666666_304724_peg_1262